A KEGG organism pathway
Organism: Ensifer adhaerens Casida A (Prokaryotes > Bacteria > Alphaproteobacteria > Ensifer)
Projected from a reference pathway through KEGG orthologs, so not all of it need apply to this organism.

## Reactions
  1,2-Dichloroethane => 2-Chloroethanol. 1,2-Dichloroethane + H2O <=> 2-Chloroethanol + Hydrochloric acid (R05284, EC 3.8.1.5). Catalysed by haloalkane dehalogenase: FA04_14845.
  Chloroacetaldehyde => Chloroacetic acid. Chloroacetaldehyde + NAD+ + H2O <=> Chloroacetic acid + NADH + H+ (R05286, EC 1.2.1.3). Catalysed by aldehyde dehydrogenase (NAD+): FA04_13330, FA04_19940, FA04_22305, FA04_26220, FA04_27135.
  Chloroacetic acid => Glycolate. Chloroacetic acid + H2O <=> Glycolate + Hydrochloric acid (R05287, EC 3.8.1.2, 3.8.1.3). Catalysed by 2-haloacid dehalogenase: FA04_03405; haloacetate dehalogenase: FA04_33885.
  trans-1,3-Dichloropropene => trans-3-Chloro-2-propene-1-ol. trans-1,3-Dichloropropene + H2O <=> trans-3-Chloro-2-propene-1-ol + Hydrochloric acid (R05367, EC 3.8.1.5). Catalysed by haloalkane dehalogenase: FA04_14845.
  trans-3-Chloro-2-propene-1-ol => trans-3-Chloroallyl aldehyde. trans-3-Chloro-2-propene-1-ol + NAD+ <=> trans-3-Chloroallyl aldehyde + NADH + H+ (R05233, EC 1.1.1.1). Catalysed by alcohol dehydrogenase: FA04_03420; S-(hydroxymethyl)glutathione dehydrogenase / alcohol dehydrogenase: FA04_05685, FA04_27890, FA04_30325; alcohol dehydrogenase, propanol-preferring: FA04_01955, FA04_03420, FA04_07090.
  trans-3-Chloroallyl aldehyde => trans-3-Chloroacrylic acid. trans-3-Chloroallyl aldehyde + H2O <=> trans-3-Chloroacrylic acid + 2 H+ (R05237, EC 1.2.1.3). Catalysed by aldehyde dehydrogenase (NAD+): FA04_13330, FA04_19940, FA04_22305, FA04_26220, FA04_27135.
  cis-1,3-Dichloropropene => cis-3-Chloro-2-propene-1-ol. cis-1,3-Dichloropropene + H2O <=> cis-3-Chloro-2-propene-1-ol + Hydrochloric acid (R05368, EC 3.8.1.5). Catalysed by haloalkane dehalogenase: FA04_14845.
  cis-3-Chloro-2-propene-1-ol => cis-3-Chloroallyl aldehyde. cis-3-Chloro-2-propene-1-ol + NAD+ <=> cis-3-Chloroallyl aldehyde + NADH + H+ (R05234, EC 1.1.1.1). Catalysed by alcohol dehydrogenase: FA04_03420; S-(hydroxymethyl)glutathione dehydrogenase / alcohol dehydrogenase: FA04_05685, FA04_27890, FA04_30325; alcohol dehydrogenase, propanol-preferring: FA04_01955, FA04_03420, FA04_07090.
  cis-3-Chloroallyl aldehyde => cis-3-Chloroacrylic acid. cis-3-Chloroallyl aldehyde + H2O <=> cis-3-Chloroacrylic acid + 2 H+ (R05238, EC 1.2.1.3). Catalysed by aldehyde dehydrogenase (NAD+): FA04_13330, FA04_19940, FA04_22305, FA04_26220, FA04_27135.

This pathway is Chloroalkane and chloroalkene degradation - Ensifer adhaerens Casida A.
KEGG pathway eah00625
Class: Metabolism > Xenobiotics biodegradation and metabolism
